Methionine and cysteine metabolism in Escherichia coli XH001
Subsystem of AGORA2 Escherichia coli XH001, a genome-scale metabolic model of Escherichia coli XH001, version 2.01. It holds 20 reactions and 21 genes.

- 5 Methyltetrahydropteroyltri L glutamate + S-Adenosyl-L-homocysteine + proton ⇌ S-Adenosyl-L-methionine + Tetrahydropteroyltri L glutamate in the cytosol. Methyltransferase (EC 2.1.1.-), encoded by IAM_RS07840. MetaNetX MNXR29256.
- S-Adenosyl-L-homocysteine + Water ⇌ Adenine + S-Ribosyl-L-homocysteine in the cytosol. S-adenosylhomocysteine nucleosidase reversible (EC 3.2.2.9), encoded by IAM_RS16455 and IAM_RS16455. MetaNetX MNXR579.
- S-Ribosyl-L-homocysteine → 4,5-dihydroxy-2,3-pentanedione + L-homocysteine in the cytosol. S-ribosylhomocysteine cleavage enzyme (EC 4.4.1.21), encoded by IAM_RS18495. MetaNetX MNXR4623.
- L-homocysteine + L-serine → L-cystathionine + Water in the cytosol. Cystathionine Beta-Synthase (EC 4.2.1.22), encoded by 1069495.4.1077_5.peg or 1069495.4.1085_7.peg. Rhea 10115; KEGG R01290; MetaNetX MNXR97019.
- L-cystathionine + Water → L-homocysteine + Ammonium + Pyruvate in the cytosol. cystathionine b-lyase (EC 4.4.1.8), encoded by IAM_RS06195. MetaNetX MNXR93712.
- 5-Methyltetrahydrofolate + L-homocysteine → proton + L-methionine + 5,6,7,8-Tetrahydrofolate in the cytosol. Methionine Synthase (EC 2.1.1.13), encoded by 1069495.4.3186.peg. Rhea 11175; KEGG R00946; MetaNetX MNXR101481.
- ATP + Water + L-methionine → S-Adenosyl-L-methionine + hydrogenphosphate + Diphosphate in the cytosol. Methionine Adenosyltransferase (EC 2.5.1.6), encoded by IAM_RS12725. Rhea 21083; KEGG R00177; MetaNetX MNXR101407.
- L-Methionine Sulfoxide + Reduced thioredoxin ⇌ Water + L-methionine + Oxidized thioredoxin in the cytosol. L-methionine-S-oxide reductase, reversible (EC 1.8.4.13, 1.8.4.14), encoded by IAM_RS14345. MetaNetX MNXR83306.
- O-Acetyl-L-serine + Reduced thioredoxin + thiosulfate(2-) ⇌ Acetate + L-cysteine + proton + Sulfite + Oxidized thioredoxin in the cytosol. cysteine synthase (Thiosulfate) (EC 2.5.1.47), encoded by IAM_RS17555. MetaNetX MNXR82091.
- L-cysteine + Water → Hydrogen sulfide + Ammonium + Pyruvate in the cytosol. Cysteine Desulfhydrase (EC 4.4.1.1), encoded by IAM_RS06195. MetaNetX MNXR82085.
- O-Acetyl-L-serine + Hydrogen sulfide → Acetate + L-cysteine + proton in the cytosol. cysteine synthase (EC 2.5.1.47), encoded by 1069495.4.1077_5.peg or 1069495.4.1085_7.peg. MetaNetX MNXR30965.
- O-Acetyl-L-homoserine + L-cysteine → Acetate + L-cystathionine + proton in the cytosol. O-Acetyl-L-homoserine succinate-lyase (adding cysteine) (EC 2.5.1.48), encoded by 1069495.4.2189.peg. MetaNetX MNXR79604.
- L-cysteine + O-Succinyl-L-homoserine ⇌ L-cystathionine + proton + Succinate in the cytosol. O-succinylhomoserine lyase reversible (EC 4.2.99.9), encoded by IAM_RS12195. MetaNetX MNXR15065.
- Water + O-Succinyl-L-homoserine ⇌ 2-Oxobutanoate + proton + Ammonium + Succinate in the cytosol. O-succinylhomoserine lyase (elimination), reversible (EC 4.2.99.9), encoded by IAM_RS12195. MetaNetX MNXR84197.
- 5 Methyltetrahydropteroyltri L glutamate + L-homocysteine → L-methionine + Tetrahydropteroyltri L glutamate in the cytosol. 5 methyltetrahydropteroyltriglutamate homocysteine S methyltransferase (EC 2.1.1.14), encoded by 1069495.4.3111_18.peg. MetaNetX MNXR7613.
- L-homoserine + Succinyl-CoA → Coenzyme A + O-Succinyl-L-homoserine in the cytosol. homoserine O-succinyltransferase (EC 2.3.1.46), encoded by 1069495.4.3193.peg. MetaNetX MNXR3051.
- Phosphoadenosine phosphosulfate + Reduced thioredoxin → 2 proton + adenosine 3,5-bismonophosphate(4-) + Sulfite + Oxidized thioredoxin in the cytosol. RE3009C, encoded by unknown gene and IAM_RS18105. MetaNetX MNXR83571.
- Acetyl-CoA + L-serine → O-Acetyl-L-serine + Coenzyme A in the cytosol. Serine acetyltransferase (EC 2.3.1.30), encoded by 1069495.4.3269_4.peg or 1069495.4.4258_1.peg. MetaNetX MNXR4808.
- 2-keto-4-methylthiobutyrate + L-glutamate → 2-Oxoglutarate + L-methionine in the cytosol. 2-keto-4-methylthiobutyrate transamination (EC 2.6.1.5, 2.6.1.57), encoded by IAM_RS08540. KEGG R07396; MetaNetX MNXR95923.
- L-serine → Ammonium + Pyruvate in the cytosol. L-Serine Ammonia-Lyase Ec:4.3.1.17, encoded by (IAM_RS08120 or IAM_RS21540 or IAM_RS17925) and (IAM_RS08120 or IAM_RS21540 or IAM_RS17925). MetaNetX MNXR84190.

Genes: IAM_RS07840, IAM_RS16455, IAM_RS06195, 1069495.4.1077_5.peg, 1069495.4.1085_7.peg, IAM_RS17555, 1069495.4.3193.peg, IAM_RS12725, 1069495.4.2189.peg, 1069495.4.3186.peg, IAM_RS14345, 1069495.4.3111_18.peg, IAM_RS18105, IAM_RS18495, 1069495.4.3269_4.peg, 1069495.4.4258_1.peg, IAM_RS12195, IAM_RS08540, IAM_RS08120, IAM_RS21540, IAM_RS17925